Glyoxylate and dicarboxylate metabolism in Streptococcus agalactiae GB00555
Subsystem of AGORA2 Streptococcus agalactiae GB00555, a genome-scale metabolic model of Streptococcus agalactiae GB00555, version 2.01. It holds 6 reactions and 7 genes.

1. 3-Ethylmalate glyoxylate-lyase (CoA-butanoylating) (EMGL)
   3-Ethylmalate + CoA + H+ <-> Butanoyl-CoA + glyoxylate + H2O  (cytosol)
   Genes: WP_000586353.1

2. Glyoxylate Oxidase (GLXO1)
   glyoxylate + H2O + NAD+ -> 2 H+ + NADH + oxalate(2-)  (cytosol)
   Genes: WP_000323650.1

3. Glycolate dehydrogenase (NAD) (GLYCLTDx), EC 1.1.1.26
   glyoxylate + H+ + NADH -> glycolate + NAD+  (cytosol)
   Genes: (SAG0328_RS111550 and SAG0328_RS111550) or SAG0328_RS111550

4. Glycolate Dehydrogenase (NADP) (GLYCLTDy), EC 1.1.1.79
   glyoxylate + H+ + NADPH -> glycolate + NADP+  (cytosol)
   Genes: SAG0328_RS111550 and SAG0328_RS111550

5. Glycoaldehyde:CO2 ligase (GCALDL), EC 4.1.1.40
   CO2 + glycolaldehyde -> H+ + 3-hydroxypyruvate  (cytosol)
   Genes: QOR44_RS02390 [WP_000660666.1] or SAG0328_RS120565

6. hydroxypyruvate isomerase (HPYRI), EC 5.3.1.22
   3-hydroxypyruvate <-> 2-Hydroxy-3-oxopropanoate  (cytosol)
   Genes: WP_000686152.1 or lacA [WP_000152527.1]